One subsystem of ecModel_batch (SysBioChalmers/EnzymeConstrained_humanModels), a genome-scale metabolic model of Homo sapiens: 3258 reactions and 332 genes (part 2 of 14).

233. (reversible)
   GSH [extracellular] + HCO3- [extracellular] + prostaglandin E3 [cytosol] => GSH [cytosol] + HCO3- [cytosol] + prostaglandin E3 [extracellular]
   Genes: SLCO2A1

234. HMR_6234
   GSH [cytosol] + HCO3- [cytosol] + prostaglandin E3 [extracellular] => GSH [extracellular] + HCO3- [extracellular] + prostaglandin E3 [cytosol]
   Genes: SLCO2A1

235. (reversible)
   GSH [extracellular] + HCO3- [extracellular] + prostaglandin F1alpha [cytosol] => GSH [cytosol] + HCO3- [cytosol] + prostaglandin F1alpha [extracellular]
   Genes: SLCO2A1

236. HMR_6235
   GSH [cytosol] + HCO3- [cytosol] + prostaglandin F1alpha [extracellular] => GSH [extracellular] + HCO3- [extracellular] + prostaglandin F1alpha [cytosol]
   Genes: SLCO2A1

237. (reversible)
   GSH [extracellular] + HCO3- [extracellular] + prostaglandin F2alpha [cytosol] => GSH [cytosol] + HCO3- [cytosol] + prostaglandin F2alpha [extracellular]
   Genes: SLCO2A1

238. HMR_6236
   GSH [cytosol] + HCO3- [cytosol] + prostaglandin F2alpha [extracellular] => GSH [extracellular] + HCO3- [extracellular] + prostaglandin F2alpha [cytosol]
   Genes: SLCO2A1

239. (reversible)
   GSH [extracellular] + HCO3- [extracellular] + prostaglandin F2beta [cytosol] => GSH [cytosol] + HCO3- [cytosol] + prostaglandin F2beta [extracellular]
   Genes: SLCO2A1

240. HMR_6237
   GSH [cytosol] + HCO3- [cytosol] + prostaglandin F2beta [extracellular] => GSH [extracellular] + HCO3- [extracellular] + prostaglandin F2beta [cytosol]
   Genes: SLCO2A1

241. (reversible)
   GSH [extracellular] + HCO3- [extracellular] + prostaglandin G2 [cytosol] => GSH [cytosol] + HCO3- [cytosol] + prostaglandin G2 [extracellular]
   Genes: SLCO2A1

242. HMR_6238
   GSH [cytosol] + HCO3- [cytosol] + prostaglandin G2 [extracellular] => GSH [extracellular] + HCO3- [extracellular] + prostaglandin G2 [cytosol]
   Genes: SLCO2A1

243. (reversible)
   GSH [extracellular] + HCO3- [extracellular] + prostaglandin H2 [cytosol] => GSH [cytosol] + HCO3- [cytosol] + prostaglandin H2 [extracellular]
   Genes: SLCO2A1

244. HMR_6239
   GSH [cytosol] + HCO3- [cytosol] + prostaglandin H2 [extracellular] => GSH [extracellular] + HCO3- [extracellular] + prostaglandin H2 [cytosol]
   Genes: SLCO2A1

245. (reversible)
   GSH [extracellular] + HCO3- [extracellular] + prostaglandin I2 [cytosol] => GSH [cytosol] + HCO3- [cytosol] + prostaglandin I2 [extracellular]
   Genes: SLCO2A1

246. HMR_6240
   GSH [cytosol] + HCO3- [cytosol] + prostaglandin I2 [extracellular] => GSH [extracellular] + HCO3- [extracellular] + prostaglandin I2 [cytosol]
   Genes: SLCO2A1

247. Resistance-Nodulation-Cell Division (Rnd) Tcdb:2.A.60.1.2 (reversible)
   10-HETE [cytosol] + GSH [extracellular] + HCO3- [extracellular] => GSH [cytosol] + HCO3- [cytosol] + 10-HETE [extracellular]
   Genes: SLCO2A1

248. Resistance-Nodulation-Cell Division (Rnd) Tcdb:2.A.60.1.2
   GSH [cytosol] + HCO3- [cytosol] + 10-HETE [extracellular] => 10-HETE [cytosol] + GSH [extracellular] + HCO3- [extracellular]
   Genes: SLCO2A1

249. Bicarbonate Transport (HCl/ (Hcl/NaHCO3 Exchange)
   chloride [cytosol] + H+ [cytosol] + HCO3- [extracellular] + Na+ [extracellular] => chloride [extracellular] + H+ [extracellular] + HCO3- [cytosol] + Na+ [cytosol]
   Genes: SLC4A8

250. HMR_4956
   2 chloride [extracellular] + K+ [extracellular] + Na+ [extracellular] => 2 chloride [cytosol] + K+ [cytosol] + Na+ [cytosol]
   Genes: SLC12A2

251. HMR_5990
   chloride [cytosol] + K+ [cytosol] => chloride [extracellular] + K+ [extracellular]
   Genes: SLC12A4 or SLC12A6

252. HMR_5454
   chloride [extracellular] + 2 Na+ [extracellular] + taurine [extracellular] => chloride [cytosol] + 2 Na+ [cytosol] + taurine [cytosol]
   Genes: SLC6A6

253. HMR_4986
   taurine [cytosol] => taurine [peroxisome]
   Genes: SLC6A6

254. (reversible)
   taurine [peroxisome] => taurine [cytosol]
   Genes: SLC6A6

255. HMR_5452
   Na+ [cytosol] + taurine [cytosol] => Na+ [peroxisome] + taurine [peroxisome]
   Genes: SLC6A6

256. (reversible)
   Na+ [peroxisome] + taurine [peroxisome] => Na+ [cytosol] + taurine [cytosol]
   Genes: SLC6A6

257. HMR_5455
   chloride [extracellular] + glycine [extracellular] + 2 Na+ [extracellular] => chloride [cytosol] + glycine [cytosol] + 2 Na+ [cytosol]
   Genes: SLC6A9 or SLC6A14

258. HMR_5460
   glycine [cytosol] + serine [extracellular] => glycine [extracellular] + serine [cytosol]
   Genes: SLC7A5 or SLC3A2

259. HMR_5076
   glycine [extracellular] => glycine [cytosol]
   Genes: SLC7A2 or SLC7A5 or SLC36A1 or SLC7A1 or SLC43A1 or SLC43A2

260. HMR_5461
   glycine [cytosol] + methionine [extracellular] => glycine [extracellular] + methionine [cytosol]
   Genes: SLC7A5

261. HMR_5320
   glycine [extracellular] + Na+ [extracellular] => glycine [cytosol] + Na+ [cytosol]
   Genes: SLC38A1 or SLC38A2 or SLC6A14

262. HMR_5462
   glycine [cytosol] + tryptophan [extracellular] => glycine [extracellular] + tryptophan [cytosol]
   Genes: SLC7A5

263. HMR_5458
   alanine [cytosol] + glycine [extracellular] => alanine [extracellular] + glycine [cytosol]
   Genes: SLC7A5 or SLC3A2

264. HMR_5077
   alanine [extracellular] => alanine [cytosol]
   Genes: SLC7A2 or SLC7A5 or SLC36A1 or SLC7A1 or SLC43A1 or SLC43A2

265. HMR_5473
   alanine [cytosol] + glutamine [extracellular] => alanine [extracellular] + glutamine [cytosol]
   Genes: SLC7A5 or SLC3A2

266. HMR_5305
   alanine [extracellular] + Na+ [extracellular] => alanine [cytosol] + Na+ [cytosol]
   Genes: SLC7A2 or SLC1A5 or SLC38A1 or SLC1A4 or SLC38A2 or SLC7A1 or SLC6A14

267. HMR_5474
   alanine [cytosol] + serine [extracellular] => alanine [extracellular] + serine [cytosol]
   Genes: SLC7A5

268. HMR_5602
   alanine [extracellular] + glycine [cytosol] + Na+ [extracellular] => alanine [cytosol] + glycine [extracellular] + Na+ [cytosol]
   Genes: SLC7A6 or SLC7A5

269. HMR_5475
   alanine [cytosol] + methionine [extracellular] => alanine [extracellular] + methionine [cytosol]
   Genes: SLC7A5

270. HMR_5603
   alanine [extracellular] + glutamine [cytosol] + Na+ [extracellular] => alanine [cytosol] + glutamine [extracellular] + Na+ [cytosol]
   Genes: SLC7A6 or SLC1A5

271. HMR_5476
   alanine [cytosol] + tryptophan [extracellular] => alanine [extracellular] + tryptophan [cytosol]
   Genes: SLC7A5

272. HMR_5604
   alanine [extracellular] + Na+ [extracellular] + serine [cytosol] => alanine [cytosol] + Na+ [cytosol] + serine [extracellular]
   Genes: SLC7A6 or SLC1A5 or SLC1A4

273. HMR_5477
   alanine [cytosol] + phenylalanine [extracellular] => alanine [extracellular] + phenylalanine [cytosol]
   Genes: SLC7A5

274. HMR_5605
   alanine [extracellular] + methionine [cytosol] + Na+ [extracellular] => alanine [cytosol] + methionine [extracellular] + Na+ [cytosol]
   Genes: SLC7A6 or SLC7A5

275. HMR_5478
   alanine [cytosol] + tyrosine [extracellular] => alanine [extracellular] + tyrosine [cytosol]
   Genes: SLC7A5

276. HMR_5606
   alanine [extracellular] + Na+ [extracellular] + tryptophan [cytosol] => alanine [cytosol] + Na+ [cytosol] + tryptophan [extracellular]
   Genes: SLC7A6 or SLC7A5

277. HMR_5479
   alanine [cytosol] + cysteine [extracellular] => alanine [extracellular] + cysteine [cytosol]
   Genes: SLC7A5

278. HMR_5607
   alanine [extracellular] + Na+ [extracellular] + phenylalanine [cytosol] => alanine [cytosol] + Na+ [cytosol] + phenylalanine [extracellular]
   Genes: SLC7A6 or SLC7A5

279. HMR_5480
   alanine [cytosol] + leucine [extracellular] => alanine [extracellular] + leucine [cytosol]
   Genes: SLC7A5

280. HMR_5608
   alanine [extracellular] + Na+ [extracellular] + tyrosine [cytosol] => alanine [cytosol] + Na+ [cytosol] + tyrosine [extracellular]
   Genes: SLC7A6 or SLC7A5

281. HMR_5481
   alanine [cytosol] + proline [extracellular] => alanine [extracellular] + proline [cytosol]
   Genes: SLC7A5

282. HMR_5609
   alanine [extracellular] + cysteine [cytosol] + Na+ [extracellular] => alanine [cytosol] + cysteine [extracellular] + Na+ [cytosol]
   Genes: SLC7A6 or SLC1A5 or SLC1A4

283. HMR_5482
   alanine [cytosol] + asparagine [extracellular] => alanine [extracellular] + asparagine [cytosol]
   Genes: SLC7A5

284. HMR_5610
   alanine [extracellular] + leucine [cytosol] + Na+ [extracellular] => alanine [cytosol] + leucine [extracellular] + Na+ [cytosol]
   Genes: SLC7A6 or SLC7A5

285. HMR_5483
   alanine [cytosol] + valine [extracellular] => alanine [extracellular] + valine [cytosol]
   Genes: SLC7A5

286. HMR_5611
   alanine [extracellular] + Na+ [extracellular] + proline [cytosol] => alanine [cytosol] + Na+ [cytosol] + proline [extracellular]
   Genes: SLC7A6 or SLC7A5

287. HMR_5484
   alanine [cytosol] + threonine [extracellular] => alanine [extracellular] + threonine [cytosol]
   Genes: SLC7A5

288. HMR_5612
   alanine [extracellular] + asparagine [cytosol] + Na+ [extracellular] => alanine [cytosol] + asparagine [extracellular] + Na+ [cytosol]
   Genes: SLC7A6 or SLC1A5

289. HMR_5485
   alanine [cytosol] + homoserine [extracellular] => alanine [extracellular] + homoserine [cytosol]
   Genes: SLC7A5

290. HMR_5613
   alanine [extracellular] + Na+ [extracellular] + valine [cytosol] => alanine [cytosol] + Na+ [cytosol] + valine [extracellular]
   Genes: SLC7A6 or SLC7A5

291. HMR_5486
   alanine [cytosol] + isoleucine [extracellular] => alanine [extracellular] + isoleucine [cytosol]
   Genes: SLC7A5

292. HMR_5614
   alanine [extracellular] + Na+ [extracellular] + threonine [cytosol] => alanine [cytosol] + Na+ [cytosol] + threonine [extracellular]
   Genes: SLC7A6 or SLC1A5 or SLC1A4

293. HMR_5587
   alanine [cytosol] + glycine [extracellular] + Na+ [extracellular] => alanine [extracellular] + glycine [cytosol] + Na+ [cytosol]
   Genes: SLC7A6 or SLC7A5

294. HMR_5615
   alanine [extracellular] + homoserine [cytosol] + Na+ [extracellular] => alanine [cytosol] + homoserine [extracellular] + Na+ [cytosol]
   Genes: SLC7A6 or SLC7A5

295. HMR_5618
   alanine [cytosol] + glutamine [extracellular] + Na+ [extracellular] => alanine [extracellular] + glutamine [cytosol] + Na+ [cytosol]
   Genes: SLC7A6 or SLC1A5

296. HMR_5616
   alanine [extracellular] + isoleucine [cytosol] + Na+ [extracellular] => alanine [cytosol] + isoleucine [extracellular] + Na+ [cytosol]
   Genes: SLC7A6 or SLC7A5

297. HMR_5633
   alanine [cytosol] + Na+ [extracellular] + serine [extracellular] => alanine [extracellular] + Na+ [cytosol] + serine [cytosol]
   Genes: SLC7A6 or SLC1A5 or SLC1A4

298. HMR_5832
   alanine [extracellular] + lysine [cytosol] + Na+ [extracellular] => alanine [cytosol] + lysine [extracellular] + Na+ [cytosol]
   Genes: SLC7A6

299. HMR_5648
   alanine [cytosol] + methionine [extracellular] + Na+ [extracellular] => alanine [extracellular] + methionine [cytosol] + Na+ [cytosol]
   Genes: SLC7A6 or SLC7A5

300. HMR_5833
   alanine [extracellular] + arginine [cytosol] + Na+ [extracellular] => alanine [cytosol] + arginine [extracellular] + Na+ [cytosol]
   Genes: SLC7A6

301. HMR_5663
   alanine [cytosol] + Na+ [extracellular] + tryptophan [extracellular] => alanine [extracellular] + Na+ [cytosol] + tryptophan [cytosol]
   Genes: SLC7A6 or SLC7A5

302. HMR_5834
   alanine [extracellular] + Na+ [extracellular] + ornithine [cytosol] => alanine [cytosol] + Na+ [cytosol] + ornithine [extracellular]
   Genes: SLC7A6

303. HMR_5678
   alanine [cytosol] + Na+ [extracellular] + phenylalanine [extracellular] => alanine [extracellular] + Na+ [cytosol] + phenylalanine [cytosol]
   Genes: SLC7A6

304. HMR_5835
   alanine [extracellular] + histidine [cytosol] + Na+ [extracellular] => alanine [cytosol] + histidine [extracellular] + Na+ [cytosol]
   Genes: SLC7A6

305. HMR_5693
   alanine [cytosol] + Na+ [extracellular] + tyrosine [extracellular] => alanine [extracellular] + Na+ [cytosol] + tyrosine [cytosol]
   Genes: SLC7A6

306. HMR_5836
   alanine [extracellular] + citrulline [cytosol] + Na+ [extracellular] => alanine [cytosol] + citrulline [extracellular] + Na+ [cytosol]
   Genes: SLC7A6

307. HMR_5708
   alanine [cytosol] + cysteine [extracellular] + Na+ [extracellular] => alanine [extracellular] + cysteine [cytosol] + Na+ [cytosol]
   Genes: SLC7A6 or SLC1A5 or SLC1A4

308. HMR_6372
   alanine [extracellular] + H+ [extracellular] => alanine [cytosol] + H+ [cytosol]
   Genes: SLC36A1 or SLC36A4

309. HMR_5723
   alanine [cytosol] + leucine [extracellular] + Na+ [extracellular] => alanine [extracellular] + leucine [cytosol] + Na+ [cytosol]
   Genes: SLC7A6

310. HMR_9591
   alanine [extracellular] + chloride [extracellular] + 2 Na+ [extracellular] => alanine [cytosol] + chloride [cytosol] + 2 Na+ [cytosol]
   Genes: SLC6A9 or SLC6A14

311. HMR_5738
   alanine [cytosol] + Na+ [extracellular] + proline [extracellular] => alanine [extracellular] + Na+ [cytosol] + proline [cytosol]
   Genes: SLC7A6

312. Transport of Alanine by Y+Lat1 Or Y+Lat2 with Symporter of H
   alanine [extracellular] + arginine [cytosol] + H+ [extracellular] => alanine [cytosol] + arginine [extracellular] + H+ [cytosol]
   Genes: SLC7A6 and SLC3A2

313. HMR_5753
   alanine [cytosol] + asparagine [extracellular] + Na+ [extracellular] => alanine [extracellular] + asparagine [cytosol] + Na+ [cytosol]
   Genes: SLC7A6 or SLC1A5

314. Transport of Hydroxy-Proline
   alanine [extracellular] + Na+ [extracellular] + trans-4-hydroxy-L-proline [cytosol] => alanine [cytosol] + Na+ [cytosol] + trans-4-hydroxy-L-proline [extracellular]
   Genes: SLC1A4

315. HMR_5768
   alanine [cytosol] + Na+ [extracellular] + valine [extracellular] => alanine [extracellular] + Na+ [cytosol] + valine [cytosol]
   Genes: SLC7A6

316. (reversible)
   alanine [extracellular] + glycine [cytosol] => alanine [cytosol] + glycine [extracellular]
   Genes: SLC7A5 or SLC3A2

317. HMR_5783
   alanine [cytosol] + Na+ [extracellular] + threonine [extracellular] => alanine [extracellular] + Na+ [cytosol] + threonine [cytosol]
   Genes: SLC7A6 or SLC1A5 or SLC1A4

318. (reversible)
   alanine [extracellular] + glutamine [cytosol] => alanine [cytosol] + glutamine [extracellular]
   Genes: SLC7A5 or SLC3A2

319. HMR_5798
   alanine [cytosol] + homoserine [extracellular] + Na+ [extracellular] => alanine [extracellular] + homoserine [cytosol] + Na+ [cytosol]
   Genes: SLC7A6

320. (reversible)
   alanine [extracellular] + serine [cytosol] => alanine [cytosol] + serine [extracellular]
   Genes: SLC7A5

321. HMR_5813
   alanine [cytosol] + isoleucine [extracellular] + Na+ [extracellular] => alanine [extracellular] + isoleucine [cytosol] + Na+ [cytosol]
   Genes: SLC7A6

322. (reversible)
   alanine [extracellular] + methionine [cytosol] => alanine [cytosol] + methionine [extracellular]
   Genes: SLC7A5

323. L-Alanine Reversible Transport via Proton Symport, Lysosomal (reversible)
   alanine [cytosol] + H+ [cytosol] => alanine [lysosome] + H+ [lysosome]
   Genes: SLC36A1

324. HMR_5064
   alanine [lysosome] => alanine [cytosol]
   Genes: SLC36A1

325. Hydrolysis of Alanylalanine (reversible) (No1)
   2 alanine [cytosol] + 4.4803e-06 prot_Q96KP4 [extracellular] => H2O [cytosol] + D-Alanyl-D-Alanine [cytosol]
   Genes: CNDP2

326. Hydrolysis of Alanylalanine (No1)
   H2O [cytosol] + D-Alanyl-D-Alanine [cytosol] + 4.4803e-06 prot_Q96KP4 [extracellular] => 2 alanine [cytosol]
   Genes: CNDP2

327. L-Alanine Reversible Transport via Proton Symport, Lysosomal
   alanine [lysosome] + H+ [lysosome] => alanine [cytosol] + H+ [cytosol]
   Genes: SLC36A1

328. HMR_5324
   methionine [extracellular] + Na+ [extracellular] => methionine [cytosol] + Na+ [cytosol]
   Genes: SLC38A1 or SLC38A2 or SLC22A5 or SLC6A14

329. HMR_5073
   methionine [cytosol] => methionine [extracellular]
   Genes: SLC7A2 or SLC7A5 or SLC36A1 or SLC7A1 or SLC43A1 or SLC43A2

330. HMR_5488
   glutamine [cytosol] + methionine [extracellular] => glutamine [extracellular] + methionine [cytosol]
   Genes: SLC7A5

331. HMR_5308
   glutamine [extracellular] + Na+ [extracellular] => glutamine [cytosol] + Na+ [cytosol]
   Genes: SLC1A5 or SLC38A1 or SLC38A2 or SLC6A14

332. HMR_5078
   glutamine [cytosol] => glutamine [extracellular]
   Genes: SLC7A2 or SLC7A5 or SLC36A1 or SLC7A1 or SLC43A1 or SLC43A2

333. HMR_5492
   cysteine [cytosol] + glutamine [extracellular] => cysteine [extracellular] + glutamine [cytosol]
   Genes: SLC7A5 and SLC3A2

334. HMR_5084
   cysteine [extracellular] => cysteine [cytosol]
   Genes: SLC7A2 or SLC7A5 or SLC36A1 or SLC7A1 or SLC43A1 or SLC43A2

335. HMR_5465
   cysteine [cytosol] + glycine [extracellular] => cysteine [extracellular] + glycine [cytosol]
   Genes: SLC7A5

336. HMR_5552
   asparagine [cytosol] + cysteine [extracellular] => asparagine [extracellular] + cysteine [cytosol]
   Genes: SLC7A5

337. HMR_5088
   asparagine [extracellular] => asparagine [cytosol]
   Genes: SLC7A2 or SLC7A5 or SLC36A1 or SLC7A1 or SLC43A1 or SLC43A2

338. HMR_5468
   asparagine [cytosol] + glycine [extracellular] => asparagine [extracellular] + glycine [cytosol]
   Genes: SLC7A5

339. HMR_5311
   asparagine [extracellular] + Na+ [extracellular] => asparagine [cytosol] + Na+ [cytosol]
   Genes: SLC38A1 or SLC38A2 or SLC6A14

340. HMR_5495
   asparagine [cytosol] + glutamine [extracellular] => asparagine [extracellular] + glutamine [cytosol]
   Genes: SLC7A5

341. HMR_5752
   asparagine [extracellular] + glycine [cytosol] + Na+ [extracellular] => asparagine [cytosol] + glycine [extracellular] + Na+ [cytosol]
   Genes: SLC7A6

342. HMR_5507
   asparagine [cytosol] + serine [extracellular] => asparagine [extracellular] + serine [cytosol]
   Genes: SLC7A5

343. HMR_5754
   asparagine [extracellular] + glutamine [cytosol] + Na+ [extracellular] => asparagine [cytosol] + glutamine [extracellular] + Na+ [cytosol]
   Genes: SLC7A6 or SLC1A5

344. HMR_5518
   asparagine [cytosol] + methionine [extracellular] => asparagine [extracellular] + methionine [cytosol]
   Genes: SLC7A5

345. HMR_5755
   asparagine [extracellular] + Na+ [extracellular] + serine [cytosol] => asparagine [cytosol] + Na+ [cytosol] + serine [extracellular]
   Genes: SLC7A6 or SLC1A5

346. HMR_5528
   asparagine [cytosol] + tryptophan [extracellular] => asparagine [extracellular] + tryptophan [cytosol]
   Genes: SLC7A5 or ABCA1

347. HMR_5756
   asparagine [extracellular] + methionine [cytosol] + Na+ [extracellular] => asparagine [cytosol] + methionine [extracellular] + Na+ [cytosol]
   Genes: SLC7A6

348. HMR_5537
   asparagine [cytosol] + phenylalanine [extracellular] => asparagine [extracellular] + phenylalanine [cytosol]
   Genes: SLC7A5 or ABCA1

349. HMR_5757
   asparagine [extracellular] + Na+ [extracellular] + tryptophan [cytosol] => asparagine [cytosol] + Na+ [cytosol] + tryptophan [extracellular]
   Genes: SLC7A6

350. HMR_5545
   asparagine [cytosol] + tyrosine [extracellular] => asparagine [extracellular] + tyrosine [cytosol]
   Genes: SLC7A5

351. HMR_5758
   asparagine [extracellular] + Na+ [extracellular] + phenylalanine [cytosol] => asparagine [cytosol] + Na+ [cytosol] + phenylalanine [extracellular]
   Genes: SLC7A6

352. HMR_5558
   asparagine [cytosol] + leucine [extracellular] => asparagine [extracellular] + leucine [cytosol]
   Genes: SLC7A5

353. HMR_5759
   asparagine [extracellular] + Na+ [extracellular] + tyrosine [cytosol] => asparagine [cytosol] + Na+ [cytosol] + tyrosine [extracellular]
   Genes: SLC7A6

354. HMR_5563
   asparagine [cytosol] + proline [extracellular] => asparagine [extracellular] + proline [cytosol]
   Genes: SLC7A5

355. HMR_5760
   asparagine [extracellular] + cysteine [cytosol] + Na+ [extracellular] => asparagine [cytosol] + cysteine [extracellular] + Na+ [cytosol]
   Genes: SLC7A6 or SLC1A5

356. HMR_5568
   asparagine [cytosol] + valine [extracellular] => asparagine [extracellular] + valine [cytosol]
   Genes: SLC7A5

357. HMR_5761
   asparagine [extracellular] + leucine [cytosol] + Na+ [extracellular] => asparagine [cytosol] + leucine [extracellular] + Na+ [cytosol]
   Genes: SLC7A6

358. HMR_5569
   asparagine [cytosol] + threonine [extracellular] => asparagine [extracellular] + threonine [cytosol]
   Genes: SLC7A5

359. HMR_5762
   asparagine [extracellular] + Na+ [extracellular] + proline [cytosol] => asparagine [cytosol] + Na+ [cytosol] + proline [extracellular]
   Genes: SLC7A6

360. HMR_5570
   asparagine [cytosol] + homoserine [extracellular] => asparagine [extracellular] + homoserine [cytosol]
   Genes: SLC7A5

361. HMR_5763
   asparagine [extracellular] + Na+ [extracellular] + valine [cytosol] => asparagine [cytosol] + Na+ [cytosol] + valine [extracellular]
   Genes: SLC7A6

362. HMR_5571
   asparagine [cytosol] + isoleucine [extracellular] => asparagine [extracellular] + isoleucine [cytosol]
   Genes: SLC7A5

363. HMR_5764
   asparagine [extracellular] + Na+ [extracellular] + threonine [cytosol] => asparagine [cytosol] + Na+ [cytosol] + threonine [extracellular]
   Genes: SLC7A6 or SLC1A5

364. HMR_5597
   asparagine [cytosol] + glycine [extracellular] + Na+ [extracellular] => asparagine [extracellular] + glycine [cytosol] + Na+ [cytosol]
   Genes: SLC7A6 or SLC7A5

365. HMR_5765
   asparagine [extracellular] + homoserine [cytosol] + Na+ [extracellular] => asparagine [cytosol] + homoserine [extracellular] + Na+ [cytosol]
   Genes: SLC7A6

366. HMR_5627
   asparagine [cytosol] + glutamine [extracellular] + Na+ [extracellular] => asparagine [extracellular] + glutamine [cytosol] + Na+ [cytosol]
   Genes: SLC7A6 or SLC1A5

367. HMR_5766
   asparagine [extracellular] + isoleucine [cytosol] + Na+ [extracellular] => asparagine [cytosol] + isoleucine [extracellular] + Na+ [cytosol]
   Genes: SLC7A6

368. HMR_5642
   asparagine [cytosol] + Na+ [extracellular] + serine [extracellular] => asparagine [extracellular] + Na+ [cytosol] + serine [cytosol]
   Genes: SLC7A6 or SLC1A5

369. HMR_5882
   asparagine [extracellular] + lysine [cytosol] + Na+ [extracellular] => asparagine [cytosol] + lysine [extracellular] + Na+ [cytosol]
   Genes: SLC7A6

370. HMR_5657
   asparagine [cytosol] + methionine [extracellular] + Na+ [extracellular] => asparagine [extracellular] + methionine [cytosol] + Na+ [cytosol]
   Genes: SLC7A6 or SLC7A5

371. HMR_5883
   arginine [cytosol] + asparagine [extracellular] + Na+ [extracellular] => arginine [extracellular] + asparagine [cytosol] + Na+ [cytosol]
   Genes: SLC7A6

372. HMR_5068
   arginine [extracellular] => arginine [cytosol]
   Genes: SLC7A2 or SLC7A1

373. HMR_5578
   arginine [cytosol] + lysine [extracellular] => arginine [extracellular] + lysine [cytosol]
   Genes: SLC7A6 or SLC7A5 or SLC3A2

374. HMR_9592
   arginine [extracellular] + chloride [extracellular] + 2 Na+ [extracellular] => arginine [cytosol] + chloride [cytosol] + 2 Na+ [cytosol]
   Genes: SLC6A9 or SLC6A14

375. HMR_5582
   arginine [cytosol] + ornithine [extracellular] => arginine [extracellular] + ornithine [cytosol]
   Genes: SLC7A6 or SLC7A5

376. Transport by Y+Lat-2 into Extracellular Space
   arginine [extracellular] + N1-acetylspermidine [cytosol] => arginine [cytosol] + N1-acetylspermidine [extracellular]
   Genes: SLC7A6 and SLC3A2

377. HMR_5583
   arginine [cytosol] + histidine [extracellular] => arginine [extracellular] + histidine [cytosol]
   Genes: SLC7A6 or SLC7A5

378. (reversible)
   arginine [extracellular] + lysine [cytosol] => arginine [cytosol] + lysine [extracellular]
   Genes: SLC7A6 or SLC7A5 or SLC3A2

379. HMR_5584
   arginine [cytosol] + citrulline [extracellular] => arginine [extracellular] + citrulline [cytosol]
   Genes: SLC7A6 or SLC7A5

380. (reversible)
   arginine [extracellular] + ornithine [cytosol] => arginine [cytosol] + ornithine [extracellular]
   Genes: SLC7A6 or SLC7A5

381. HMR_5828
   arginine [cytosol] + glycine [extracellular] + Na+ [extracellular] => arginine [extracellular] + glycine [cytosol] + Na+ [cytosol]
   Genes: SLC7A6

382. (reversible)
   arginine [extracellular] + histidine [cytosol] => arginine [cytosol] + histidine [extracellular]
   Genes: SLC7A6 or SLC7A5

383. HMR_5838
   arginine [cytosol] + glutamine [extracellular] + Na+ [extracellular] => arginine [extracellular] + glutamine [cytosol] + Na+ [cytosol]
   Genes: SLC7A6

384. (reversible)
   arginine [extracellular] + citrulline [cytosol] => arginine [cytosol] + citrulline [extracellular]
   Genes: SLC7A6 or SLC7A5

385. HMR_5843
   arginine [cytosol] + Na+ [extracellular] + serine [extracellular] => arginine [extracellular] + Na+ [cytosol] + serine [cytosol]
   Genes: SLC7A6

386. HMR_5501
   serine [cytosol] + tryptophan [extracellular] => serine [extracellular] + tryptophan [cytosol]
   Genes: SLC7A5

387. HMR_5079
   serine [extracellular] => serine [cytosol]
   Genes: SLC7A2 or SLC7A5 or SLC36A1 or SLC7A1 or SLC43A1 or SLC43A2

388. HMR_5503
   serine [cytosol] + tyrosine [extracellular] => serine [extracellular] + tyrosine [cytosol]
   Genes: SLC7A5

389. HMR_5487
   glutamine [cytosol] + serine [extracellular] => glutamine [extracellular] + serine [cytosol]
   Genes: SLC7A5 or SLC3A2

390. HMR_5617
   glutamine [extracellular] + glycine [cytosol] + Na+ [extracellular] => glutamine [cytosol] + glycine [extracellular] + Na+ [cytosol]
   Genes: SLC7A6 or SLC7A5

391. HMR_5459
   glutamine [cytosol] + glycine [extracellular] => glutamine [extracellular] + glycine [cytosol]
   Genes: SLC7A5

392. HMR_5619
   glutamine [extracellular] + Na+ [extracellular] + serine [cytosol] => glutamine [cytosol] + Na+ [cytosol] + serine [extracellular]
   Genes: SLC7A6 or SLC1A5

393. HMR_5489
   glutamine [cytosol] + tryptophan [extracellular] => glutamine [extracellular] + tryptophan [cytosol]
   Genes: SLC7A5

394. HMR_5620
   glutamine [extracellular] + methionine [cytosol] + Na+ [extracellular] => glutamine [cytosol] + methionine [extracellular] + Na+ [cytosol]
   Genes: SLC7A6 or SLC7A5

395. HMR_5490
   glutamine [cytosol] + phenylalanine [extracellular] => glutamine [extracellular] + phenylalanine [cytosol]
   Genes: SLC7A5

396. HMR_5621
   glutamine [extracellular] + Na+ [extracellular] + tryptophan [cytosol] => glutamine [cytosol] + Na+ [cytosol] + tryptophan [extracellular]
   Genes: SLC7A6 or SLC7A5

397. HMR_5491
   glutamine [cytosol] + tyrosine [extracellular] => glutamine [extracellular] + tyrosine [cytosol]
   Genes: SLC7A5

398. HMR_5622
   glutamine [extracellular] + Na+ [extracellular] + phenylalanine [cytosol] => glutamine [cytosol] + Na+ [cytosol] + phenylalanine [extracellular]
   Genes: SLC7A6 or SLC7A5

399. HMR_5493
   glutamine [cytosol] + leucine [extracellular] => glutamine [extracellular] + leucine [cytosol]
   Genes: SLC7A5

400. HMR_5623
   glutamine [extracellular] + Na+ [extracellular] + tyrosine [cytosol] => glutamine [cytosol] + Na+ [cytosol] + tyrosine [extracellular]
   Genes: SLC7A6 or SLC7A5

401. HMR_5494
   glutamine [cytosol] + proline [extracellular] => glutamine [extracellular] + proline [cytosol]
   Genes: SLC7A5

402. HMR_5624
   cysteine [cytosol] + glutamine [extracellular] + Na+ [extracellular] => cysteine [extracellular] + glutamine [cytosol] + Na+ [cytosol]
   Genes: SLC7A6 or SLC1A5

403. HMR_5707
   cysteine [extracellular] + glycine [cytosol] + Na+ [extracellular] => cysteine [cytosol] + glycine [extracellular] + Na+ [cytosol]
   Genes: SLC7A6

404. HMR_5504
   cysteine [cytosol] + serine [extracellular] => cysteine [extracellular] + serine [cytosol]
   Genes: SLC7A5

405. HMR_5709
   cysteine [extracellular] + glutamine [cytosol] + Na+ [extracellular] => cysteine [cytosol] + glutamine [extracellular] + Na+ [cytosol]
   Genes: SLC7A6 or SLC1A5 or SLC1A4

406. HMR_5515
   cysteine [cytosol] + methionine [extracellular] => cysteine [extracellular] + methionine [cytosol]
   Genes: SLC7A5

407. HMR_5710
   cysteine [extracellular] + Na+ [extracellular] + serine [cytosol] => cysteine [cytosol] + Na+ [cytosol] + serine [extracellular]
   Genes: SLC7A6 or SLC1A5 or SLC1A4

408. HMR_5525
   cysteine [cytosol] + tryptophan [extracellular] => cysteine [extracellular] + tryptophan [cytosol]
   Genes: SLC7A5

409. HMR_5711
   cysteine [extracellular] + methionine [cytosol] + Na+ [extracellular] => cysteine [cytosol] + methionine [extracellular] + Na+ [cytosol]
   Genes: SLC7A6

410. HMR_5534
   cysteine [cytosol] + phenylalanine [extracellular] => cysteine [extracellular] + phenylalanine [cytosol]
   Genes: SLC7A5 or ABCA1

411. HMR_5712
   cysteine [extracellular] + Na+ [extracellular] + tryptophan [cytosol] => cysteine [cytosol] + Na+ [cytosol] + tryptophan [extracellular]
   Genes: SLC7A6

412. HMR_5542
   cysteine [cytosol] + tyrosine [extracellular] => cysteine [extracellular] + tyrosine [cytosol]
   Genes: SLC7A5

413. HMR_5713
   cysteine [extracellular] + Na+ [extracellular] + phenylalanine [cytosol] => cysteine [cytosol] + Na+ [cytosol] + phenylalanine [extracellular]
   Genes: SLC7A6

414. HMR_5551
   cysteine [cytosol] + proline [extracellular] => cysteine [extracellular] + proline [cytosol]
   Genes: SLC7A5

415. HMR_5714
   cysteine [extracellular] + Na+ [extracellular] + tyrosine [cytosol] => cysteine [cytosol] + Na+ [cytosol] + tyrosine [extracellular]
   Genes: SLC7A6

416. HMR_5553
   cysteine [cytosol] + valine [extracellular] => cysteine [extracellular] + valine [cytosol]
   Genes: SLC7A5

417. HMR_5715
   cysteine [extracellular] + leucine [cytosol] + Na+ [extracellular] => cysteine [cytosol] + leucine [extracellular] + Na+ [cytosol]
   Genes: SLC7A6

418. HMR_5554
   cysteine [cytosol] + threonine [extracellular] => cysteine [extracellular] + threonine [cytosol]
   Genes: SLC7A5

419. HMR_5716
   cysteine [extracellular] + Na+ [extracellular] + proline [cytosol] => cysteine [cytosol] + Na+ [cytosol] + proline [extracellular]
   Genes: SLC7A6

420. HMR_5555
   cysteine [cytosol] + homoserine [extracellular] => cysteine [extracellular] + homoserine [cytosol]
   Genes: SLC7A5

421. HMR_5717
   asparagine [cytosol] + cysteine [extracellular] + Na+ [extracellular] => asparagine [extracellular] + cysteine [cytosol] + Na+ [cytosol]
   Genes: SLC7A6 or SLC1A5 or SLC1A4

422. HMR_5884
   asparagine [extracellular] + Na+ [extracellular] + ornithine [cytosol] => asparagine [cytosol] + Na+ [cytosol] + ornithine [extracellular]
   Genes: SLC7A6

423. HMR_5672
   asparagine [cytosol] + Na+ [extracellular] + tryptophan [extracellular] => asparagine [extracellular] + Na+ [cytosol] + tryptophan [cytosol]
   Genes: SLC7A6 or SLC7A5

424. HMR_5885
   asparagine [extracellular] + histidine [cytosol] + Na+ [extracellular] => asparagine [cytosol] + histidine [extracellular] + Na+ [cytosol]
   Genes: SLC7A6

425. HMR_5687
   asparagine [cytosol] + Na+ [extracellular] + phenylalanine [extracellular] => asparagine [extracellular] + Na+ [cytosol] + phenylalanine [cytosol]
   Genes: SLC7A6

426. HMR_5886
   asparagine [extracellular] + citrulline [cytosol] + Na+ [extracellular] => asparagine [cytosol] + citrulline [extracellular] + Na+ [cytosol]
   Genes: SLC7A6

427. HMR_5702
   asparagine [cytosol] + Na+ [extracellular] + tyrosine [extracellular] => asparagine [extracellular] + Na+ [cytosol] + tyrosine [cytosol]
   Genes: SLC7A6

428. HMR_6382
   asparagine [extracellular] + H+ [cytosol] + Na+ [extracellular] => asparagine [cytosol] + H+ [extracellular] + Na+ [cytosol]
   Genes: SLC38A1 or SLC38A2 or SLC6A14

429. HMR_5732
   asparagine [cytosol] + leucine [extracellular] + Na+ [extracellular] => asparagine [extracellular] + leucine [cytosol] + Na+ [cytosol]
   Genes: SLC7A6

430. (reversible)
   asparagine [extracellular] + glycine [cytosol] => asparagine [cytosol] + glycine [extracellular]
   Genes: SLC7A5

431. HMR_5747
   asparagine [cytosol] + Na+ [extracellular] + proline [extracellular] => asparagine [extracellular] + Na+ [cytosol] + proline [cytosol]
   Genes: SLC7A6

432. (reversible)
   asparagine [extracellular] + glutamine [cytosol] => asparagine [cytosol] + glutamine [extracellular]
   Genes: SLC7A5

433. HMR_5778
   asparagine [cytosol] + Na+ [extracellular] + valine [extracellular] => asparagine [extracellular] + Na+ [cytosol] + valine [cytosol]
   Genes: SLC7A6

434. (reversible)
   asparagine [extracellular] + serine [cytosol] => asparagine [cytosol] + serine [extracellular]
   Genes: SLC7A5

435. HMR_5793
   asparagine [cytosol] + Na+ [extracellular] + threonine [extracellular] => asparagine [extracellular] + Na+ [cytosol] + threonine [cytosol]
   Genes: SLC7A6 or SLC1A5

436. (reversible)
   asparagine [extracellular] + methionine [cytosol] => asparagine [cytosol] + methionine [extracellular]
   Genes: SLC7A5

437. HMR_5808
   asparagine [cytosol] + homoserine [extracellular] + Na+ [extracellular] => asparagine [extracellular] + homoserine [cytosol] + Na+ [cytosol]
   Genes: SLC7A6

438. (reversible)
   asparagine [extracellular] + tryptophan [cytosol] => asparagine [cytosol] + tryptophan [extracellular]
   Genes: SLC7A5 or ABCA1

439. HMR_5823
   asparagine [cytosol] + isoleucine [extracellular] + Na+ [extracellular] => asparagine [extracellular] + isoleucine [cytosol] + Na+ [cytosol]
   Genes: SLC7A6

440. (reversible)
   asparagine [extracellular] + phenylalanine [cytosol] => asparagine [cytosol] + phenylalanine [extracellular]
   Genes: SLC7A5 or ABCA1

441. (reversible)
   alanine [extracellular] + asparagine [cytosol] => alanine [cytosol] + asparagine [extracellular]
   Genes: SLC7A5

442. (reversible)
   asparagine [extracellular] + tyrosine [cytosol] => asparagine [cytosol] + tyrosine [extracellular]
   Genes: SLC7A5

443. HMR_5464
   glycine [cytosol] + tyrosine [extracellular] => glycine [extracellular] + tyrosine [cytosol]
   Genes: SLC7A5

444. HMR_5588
   glutamine [cytosol] + glycine [extracellular] + Na+ [extracellular] => glutamine [extracellular] + glycine [cytosol] + Na+ [cytosol]
   Genes: SLC7A6 or SLC7A5

445. HMR_5625
   glutamine [extracellular] + leucine [cytosol] + Na+ [extracellular] => glutamine [cytosol] + leucine [extracellular] + Na+ [cytosol]
   Genes: SLC7A6 or SLC7A5

446. HMR_5496
   glutamine [cytosol] + valine [extracellular] => glutamine [extracellular] + valine [cytosol]
   Genes: SLC7A5

447. HMR_5626
   glutamine [extracellular] + Na+ [extracellular] + proline [cytosol] => glutamine [cytosol] + Na+ [cytosol] + proline [extracellular]
   Genes: SLC7A6 or SLC7A5

448. HMR_5497
   glutamine [cytosol] + threonine [extracellular] => glutamine [extracellular] + threonine [cytosol]
   Genes: SLC7A5 or SLC3A2

449. HMR_5628
   glutamine [extracellular] + Na+ [extracellular] + valine [cytosol] => glutamine [cytosol] + Na+ [cytosol] + valine [extracellular]
   Genes: SLC7A6 or SLC7A5

450. HMR_5498
   glutamine [cytosol] + homoserine [extracellular] => glutamine [extracellular] + homoserine [cytosol]
   Genes: SLC7A5

451. HMR_5629
   glutamine [extracellular] + Na+ [extracellular] + threonine [cytosol] => glutamine [cytosol] + Na+ [cytosol] + threonine [extracellular]
   Genes: SLC7A6 or SLC1A5

452. HMR_5499
   glutamine [cytosol] + isoleucine [extracellular] => glutamine [extracellular] + isoleucine [cytosol]
   Genes: SLC7A5

453. HMR_5630
   glutamine [extracellular] + homoserine [cytosol] + Na+ [extracellular] => glutamine [cytosol] + homoserine [extracellular] + Na+ [cytosol]
   Genes: SLC7A6 or SLC7A5

454. HMR_5634
   glutamine [cytosol] + Na+ [extracellular] + serine [extracellular] => glutamine [extracellular] + Na+ [cytosol] + serine [cytosol]
   Genes: SLC7A6 or SLC1A5

455. HMR_5631
   glutamine [extracellular] + isoleucine [cytosol] + Na+ [extracellular] => glutamine [cytosol] + isoleucine [extracellular] + Na+ [cytosol]
   Genes: SLC7A6 or SLC7A5

456. HMR_5649
   glutamine [cytosol] + methionine [extracellular] + Na+ [extracellular] => glutamine [extracellular] + methionine [cytosol] + Na+ [cytosol]
   Genes: SLC7A6 or SLC7A5

457. HMR_5837
   glutamine [extracellular] + lysine [cytosol] + Na+ [extracellular] => glutamine [cytosol] + lysine [extracellular] + Na+ [cytosol]
   Genes: SLC7A6

458. HMR_5664
   glutamine [cytosol] + Na+ [extracellular] + tryptophan [extracellular] => glutamine [extracellular] + Na+ [cytosol] + tryptophan [cytosol]
   Genes: SLC7A6 or SLC7A5

459. HMR_5839
   glutamine [extracellular] + Na+ [extracellular] + ornithine [cytosol] => glutamine [cytosol] + Na+ [cytosol] + ornithine [extracellular]
   Genes: SLC7A6

460. HMR_5679
   glutamine [cytosol] + Na+ [extracellular] + phenylalanine [extracellular] => glutamine [extracellular] + Na+ [cytosol] + phenylalanine [cytosol]
   Genes: SLC7A6

461. HMR_5840
   glutamine [extracellular] + histidine [cytosol] + Na+ [extracellular] => glutamine [cytosol] + histidine [extracellular] + Na+ [cytosol]
   Genes: SLC7A6

462. HMR_5694
   glutamine [cytosol] + Na+ [extracellular] + tyrosine [extracellular] => glutamine [extracellular] + Na+ [cytosol] + tyrosine [cytosol]
   Genes: SLC7A6

463. HMR_5841
   citrulline [cytosol] + glutamine [extracellular] + Na+ [extracellular] => citrulline [extracellular] + glutamine [cytosol] + Na+ [cytosol]
   Genes: SLC7A6

464. (reversible)
   citrulline [extracellular] => citrulline [cytosol]
   Genes: SLC7A2

465. HMR_4849
   citrulline [cytosol] => citrulline [extracellular]
   Genes: SLC7A2

466. (reversible)
   citrulline [extracellular] + lysine [cytosol] => citrulline [cytosol] + lysine [extracellular]
   Genes: SLC7A6 or SLC7A5

Subsystem: Transport reactions